Biosynthesis of unsaturated fatty acids in Clostridium perfringens (strain SM101 / Type A)
Subsystem of Path2Models BMID000000141369, a genome-scale metabolic model of Clostridium perfringens (strain SM101 / Type A). It holds 6 reactions and 4 genes.
The model assigns no subsystems; reactions are grouped by the KEGG pathway of their KEGG reaction, so a group may be only a fragment of its pathway. Arrows are two-way because the pipeline did not curate directions.

- H2O + (2E)-Octadecenoyl-[acp] ⇌ 3-Hydroxyoctadecanoyl-[acp] in the intracellular. R07764 (EC 4.2.1.134), encoded by CPR_1141. KEGG R07764.
- H(+) + 3-Oxostearoyl-[acp] + NADPH ⇌ 3-Hydroxyoctadecanoyl-[acp] + NADP(+) in the intracellular. R07763 (EC 1.1.1.100), encoded by CPR_1138 or CPR_1893. KEGG R07763.
- H(+) + 3-oxooctadecanoyl-CoA(4-) + NADPH ⇌ 3-hydroxyoctadecanoyl-CoA(4-) + NADP(+) in the intracellular. R07759 (EC 1.1.1.-, 1.1.1.211, 1.1.1.330), encoded by CPR_1138 or CPR_1893. KEGG R07759.
- CO(2) + 3-Oxostearoyl-[acp] + holo-[acyl-carrier protein] ⇌ carboxyacetyl-[acyl-carrier protein] + palmitoyl-[acyl-carrier protein] in the intracellular. R07762 (EC 2.3.1.179, 2.3.1.199, 2.3.1.41), encoded by CPR_1139. KEGG R07762.
- H2O + stearoyl-CoA(4-) ⇌ H(+) + CoA + stearate in the intracellular. Stearoyl-CoA hydrolase (EC 3.1.2.2, 3.1.2.20), no gene assigned. KEGG R08174.
- H2O + palmitoyl-CoA ⇌ H(+) + palmitate + CoA in the intracellular. Palmitoyl-CoA hydrolase (EC 3.1.2.2, 3.1.2.22), no gene assigned. KEGG R01274.